AGORA2 Acinetobacter baumannii OIFC137: Fructose and mannose metabolism
Organism: Acinetobacter baumannii OIFC137
3 reactions and 4 genes.

1. D-Fructose 1-Phosphate D-Glyceraldehyde-3-Phosphate-Lyase (FBA2), EC 4.1.2.13
   D-Fructose 1-phosphate <-> Dihydroxyacetone phosphate + D-Glyceraldehyde  (cytosol)
   Genes: ACIN3137_RS07655

2. Phosphomannomutase (PMANM), EC 5.4.2.8
   D-Mannose 1-phosphate <-> D-Mannose 6-phosphate  (cytosol)
   Genes: ACIN3137_RS18415 or ACIN3137_RS22235

3. Mannose-6-Phosphate Isomerase (MAN6PI), EC 5.3.1.8
   D-Mannose 6-phosphate <-> D-Fructose 6-phosphate  (cytosol)
   Genes: ACIN3137_RS22630